Organism: Rattus norvegicus

Reactions catalysed:
PA(18:3(6Z,9Z,12Z)/20:3(5Z,8Z,11Z)) + Water => DG(18:3(6Z,9Z,12Z)/20:3(5Z,8Z,11Z)/0:0) + Phosphate
PA(18:3(6Z,9Z,12Z)/20:3(8Z,11Z,14Z)) + Water => DG(18:3(6Z,9Z,12Z)/20:3(8Z,11Z,14Z)/0:0) + Phosphate
PA(18:3(6Z,9Z,12Z)/20:4(5Z,8Z,11Z,14Z)) + Water => DG(18:3(6Z,9Z,12Z)/20:4(5Z,8Z,11Z,14Z)/0:0) + Phosphate
PA(18:3(6Z,9Z,12Z)/20:4(8Z,11Z,14Z,17Z)) + Water => DG(18:3(6Z,9Z,12Z)/20:4(8Z,11Z,14Z,17Z)/0:0) + Phosphate
PA(18:3(6Z,9Z,12Z)/20:5(5Z,8Z,11Z,14Z,17Z)) + Water => DG(18:3(6Z,9Z,12Z)/20:5(5Z,8Z,11Z,14Z,17Z)/0:0) + Phosphate
PA(18:3(6Z,9Z,12Z)/22:0) + Water => DG(18:3(6Z,9Z,12Z)/22:0/0:0) + Phosphate
PA(18:3(6Z,9Z,12Z)/22:1(13Z)) + Water => DG(18:3(6Z,9Z,12Z)/22:1(13Z)/0:0) + Phosphate
PA(18:3(6Z,9Z,12Z)/22:2(13Z,16Z)) + Water => DG(18:3(6Z,9Z,12Z)/22:2(13Z,16Z)/0:0) + Phosphate
PA(18:3(6Z,9Z,12Z)/22:4(7Z,10Z,13Z,16Z)) + Water => DG(18:3(6Z,9Z,12Z)/22:4(7Z,10Z,13Z,16Z)/0:0) + Phosphate
PA(18:3(6Z,9Z,12Z)/22:5(4Z,7Z,10Z,13Z,16Z)) + Water => DG(18:3(6Z,9Z,12Z)/22:5(4Z,7Z,10Z,13Z,16Z)/0:0) + Phosphate
PA(18:3(6Z,9Z,12Z)/22:5(7Z,10Z,13Z,16Z,19Z)) + Water => DG(18:3(6Z,9Z,12Z)/22:5(7Z,10Z,13Z,16Z,19Z)/0:0) + Phosphate
PA(18:3(6Z,9Z,12Z)/22:6(4Z,7Z,10Z,13Z,16Z,19Z)) + Water => DG(18:3(6Z,9Z,12Z)/22:6(4Z,7Z,10Z,13Z,16Z,19Z)/0:0) + Phosphate
PA(18:3(6Z,9Z,12Z)/24:0) + Water => DG(18:3(6Z,9Z,12Z)/24:0/0:0) + Phosphate
PA(18:3(6Z,9Z,12Z)/24:1(15Z)) + Water => DG(18:3(6Z,9Z,12Z)/24:1(15Z)/0:0) + Phosphate
PA(18:3(9Z,12Z,15Z)/18:3(9Z,12Z,15Z)) + Water => DG(18:3(9Z,12Z,15Z)/18:3(9Z,12Z,15Z)/0:0) + Phosphate
PA(18:3(9Z,12Z,15Z)/18:4(6Z,9Z,12Z,15Z)) + Water => DG(18:3(9Z,12Z,15Z)/18:4(6Z,9Z,12Z,15Z)/0:0) + Phosphate
PA(18:3(9Z,12Z,15Z)/20:0) + Water => DG(18:3(9Z,12Z,15Z)/20:0/0:0) + Phosphate
PA(18:3(9Z,12Z,15Z)/20:1(11Z)) + Water => DG(18:3(9Z,12Z,15Z)/20:1(11Z)/0:0) + Phosphate
PA(18:3(9Z,12Z,15Z)/20:2(11Z,14Z)) + Water => DG(18:3(9Z,12Z,15Z)/20:2(11Z,14Z)/0:0) + Phosphate
PA(18:3(9Z,12Z,15Z)/20:3(5Z,8Z,11Z)) + Water => DG(18:3(9Z,12Z,15Z)/20:3(5Z,8Z,11Z)/0:0) + Phosphate
PA(18:3(9Z,12Z,15Z)/20:3(8Z,11Z,14Z)) + Water => DG(18:3(9Z,12Z,15Z)/20:3(8Z,11Z,14Z)/0:0) + Phosphate
PA(18:3(9Z,12Z,15Z)/20:4(5Z,8Z,11Z,14Z)) + Water => DG(18:3(9Z,12Z,15Z)/20:4(5Z,8Z,11Z,14Z)/0:0) + Phosphate
PA(18:3(9Z,12Z,15Z)/20:4(8Z,11Z,14Z,17Z)) + Water => DG(18:3(9Z,12Z,15Z)/20:4(8Z,11Z,14Z,17Z)/0:0) + Phosphate
PA(18:3(9Z,12Z,15Z)/20:5(5Z,8Z,11Z,14Z,17Z)) + Water => DG(18:3(9Z,12Z,15Z)/20:5(5Z,8Z,11Z,14Z,17Z)/0:0) + Phosphate
PA(18:3(9Z,12Z,15Z)/22:0) + Water => DG(18:3(9Z,12Z,15Z)/22:0/0:0) + Phosphate
PA(18:3(9Z,12Z,15Z)/22:1(13Z)) + Water => DG(18:3(9Z,12Z,15Z)/22:1(13Z)/0:0) + Phosphate
PA(18:3(9Z,12Z,15Z)/22:2(13Z,16Z)) + Water => DG(18:3(9Z,12Z,15Z)/22:2(13Z,16Z)/0:0) + Phosphate
PA(18:3(9Z,12Z,15Z)/22:4(7Z,10Z,13Z,16Z)) + Water => DG(18:3(9Z,12Z,15Z)/22:4(7Z,10Z,13Z,16Z)/0:0) + Phosphate
PA(18:3(9Z,12Z,15Z)/22:5(4Z,7Z,10Z,13Z,16Z)) + Water => DG(18:3(9Z,12Z,15Z)/22:5(4Z,7Z,10Z,13Z,16Z)/0:0) + Phosphate
PA(18:3(9Z,12Z,15Z)/22:5(7Z,10Z,13Z,16Z,19Z)) + Water => DG(18:3(9Z,12Z,15Z)/22:5(7Z,10Z,13Z,16Z,19Z)/0:0) + Phosphate
PA(18:3(9Z,12Z,15Z)/22:6(4Z,7Z,10Z,13Z,16Z,19Z)) + Water => DG(18:3(9Z,12Z,15Z)/22:6(4Z,7Z,10Z,13Z,16Z,19Z)/0:0) + Phosphate
PA(18:3(9Z,12Z,15Z)/24:0) + Water => DG(18:3(9Z,12Z,15Z)/24:0/0:0) + Phosphate
PA(18:3(9Z,12Z,15Z)/24:1(15Z)) + Water => DG(18:3(9Z,12Z,15Z)/24:1(15Z)/0:0) + Phosphate
PA(18:4(6Z,9Z,12Z,15Z)/18:4(6Z,9Z,12Z,15Z)) + Water => DG(18:4(6Z,9Z,12Z,15Z)/18:4(6Z,9Z,12Z,15Z)/0:0) + Phosphate
PA(18:4(6Z,9Z,12Z,15Z)/20:0) + Water => DG(18:4(6Z,9Z,12Z,15Z)/20:0/0:0) + Phosphate
PA(18:4(6Z,9Z,12Z,15Z)/20:1(11Z)) + Water => DG(18:4(6Z,9Z,12Z,15Z)/20:1(11Z)/0:0) + Phosphate
PA(18:4(6Z,9Z,12Z,15Z)/20:2(11Z,14Z)) + Water => DG(18:4(6Z,9Z,12Z,15Z)/20:2(11Z,14Z)/0:0) + Phosphate
PA(18:4(6Z,9Z,12Z,15Z)/20:3(5Z,8Z,11Z)) + Water => DG(18:4(6Z,9Z,12Z,15Z)/20:3(5Z,8Z,11Z)/0:0) + Phosphate
PA(18:4(6Z,9Z,12Z,15Z)/20:3(8Z,11Z,14Z)) + Water => DG(18:4(6Z,9Z,12Z,15Z)/20:3(8Z,11Z,14Z)/0:0) + Phosphate
PA(18:4(6Z,9Z,12Z,15Z)/20:4(5Z,8Z,11Z,14Z)) + Water => DG(18:4(6Z,9Z,12Z,15Z)/20:4(5Z,8Z,11Z,14Z)/0:0) + Phosphate
PA(18:4(6Z,9Z,12Z,15Z)/20:4(8Z,11Z,14Z,17Z)) + Water => DG(18:4(6Z,9Z,12Z,15Z)/20:4(8Z,11Z,14Z,17Z)/0:0) + Phosphate
PA(18:4(6Z,9Z,12Z,15Z)/20:5(5Z,8Z,11Z,14Z,17Z)) + Water => DG(18:4(6Z,9Z,12Z,15Z)/20:5(5Z,8Z,11Z,14Z,17Z)/0:0) + Phosphate
PA(18:4(6Z,9Z,12Z,15Z)/22:0) + Water => DG(18:4(6Z,9Z,12Z,15Z)/22:0/0:0) + Phosphate
PA(18:4(6Z,9Z,12Z,15Z)/22:1(13Z)) + Water => DG(18:4(6Z,9Z,12Z,15Z)/22:1(13Z)/0:0) + Phosphate
PA(18:4(6Z,9Z,12Z,15Z)/22:2(13Z,16Z)) + Water => DG(18:4(6Z,9Z,12Z,15Z)/22:2(13Z,16Z)/0:0) + Phosphate
PA(18:4(6Z,9Z,12Z,15Z)/22:4(7Z,10Z,13Z,16Z)) + Water => DG(18:4(6Z,9Z,12Z,15Z)/22:4(7Z,10Z,13Z,16Z)/0:0) + Phosphate
PA(18:4(6Z,9Z,12Z,15Z)/22:5(4Z,7Z,10Z,13Z,16Z)) + Water => DG(18:4(6Z,9Z,12Z,15Z)/22:5(4Z,7Z,10Z,13Z,16Z)/0:0) + Phosphate
PA(18:4(6Z,9Z,12Z,15Z)/22:5(7Z,10Z,13Z,16Z,19Z)) + Water => DG(18:4(6Z,9Z,12Z,15Z)/22:5(7Z,10Z,13Z,16Z,19Z)/0:0) + Phosphate
PA(18:4(6Z,9Z,12Z,15Z)/22:6(4Z,7Z,10Z,13Z,16Z,19Z)) + Water => DG(18:4(6Z,9Z,12Z,15Z)/22:6(4Z,7Z,10Z,13Z,16Z,19Z)/0:0) + Phosphate
PA(18:4(6Z,9Z,12Z,15Z)/24:0) + Water => DG(18:4(6Z,9Z,12Z,15Z)/24:0/0:0) + Phosphate
PA(18:4(6Z,9Z,12Z,15Z)/24:1(15Z)) + Water => DG(18:4(6Z,9Z,12Z,15Z)/24:1(15Z)/0:0) + Phosphate
PA(20:0/20:0) + Water => DG(20:0/20:0/0:0) + Phosphate
PA(20:0/20:1(11Z)) + Water => DG(20:0/20:1(11Z)/0:0) + Phosphate
PA(20:0/20:2(11Z,14Z)) + Water => DG(20:0/20:2(11Z,14Z)/0:0) + Phosphate
PA(20:0/20:3(5Z,8Z,11Z)) + Water => DG(20:0/20:3(5Z,8Z,11Z)/0:0) + Phosphate
PA(20:0/20:3(8Z,11Z,14Z)) + Water => DG(20:0/20:3(8Z,11Z,14Z)/0:0) + Phosphate
PA(20:0/20:4(5Z,8Z,11Z,14Z)) + Water => DG(20:0/20:4(5Z,8Z,11Z,14Z)/0:0) + Phosphate
PA(20:0/20:4(8Z,11Z,14Z,17Z)) + Water => DG(20:0/20:4(8Z,11Z,14Z,17Z)/0:0) + Phosphate
PA(20:0/20:5(5Z,8Z,11Z,14Z,17Z)) + Water => DG(20:0/20:5(5Z,8Z,11Z,14Z,17Z)/0:0) + Phosphate
PA(20:0/22:0) + Water => DG(20:0/22:0/0:0) + Phosphate
PA(20:0/22:1(13Z)) + Water => DG(20:0/22:1(13Z)/0:0) + Phosphate
PA(20:0/22:2(13Z,16Z)) + Water => DG(20:0/22:2(13Z,16Z)/0:0) + Phosphate
PA(20:0/22:4(7Z,10Z,13Z,16Z)) + Water => DG(20:0/22:4(7Z,10Z,13Z,16Z)/0:0) + Phosphate
PA(20:0/22:5(4Z,7Z,10Z,13Z,16Z)) + Water => DG(20:0/22:5(4Z,7Z,10Z,13Z,16Z)/0:0) + Phosphate
PA(20:0/22:5(7Z,10Z,13Z,16Z,19Z)) + Water => DG(20:0/22:5(7Z,10Z,13Z,16Z,19Z)/0:0) + Phosphate
PA(20:0/22:6(4Z,7Z,10Z,13Z,16Z,19Z)) + Water => DG(20:0/22:6(4Z,7Z,10Z,13Z,16Z,19Z)/0:0) + Phosphate
PA(20:0/24:0) + Water => DG(20:0/24:0/0:0) + Phosphate
PA(20:0/24:1(15Z)) + Water => DG(20:0/24:1(15Z)/0:0) + Phosphate
PA(20:1(11Z)/20:1(11Z)) + Water => DG(20:1(11Z)/20:1(11Z)/0:0) + Phosphate
PA(20:1(11Z)/20:2(11Z,14Z)) + Water => DG(20:1(11Z)/20:2(11Z,14Z)/0:0) + Phosphate
PA(20:1(11Z)/20:3(5Z,8Z,11Z)) + Water => DG(20:1(11Z)/20:3(5Z,8Z,11Z)/0:0) + Phosphate
PA(20:1(11Z)/20:3(8Z,11Z,14Z)) + Water => DG(20:1(11Z)/20:3(8Z,11Z,14Z)/0:0) + Phosphate
PA(20:1(11Z)/20:4(5Z,8Z,11Z,14Z)) + Water => DG(20:1(11Z)/20:4(5Z,8Z,11Z,14Z)/0:0) + Phosphate
PA(20:1(11Z)/20:4(8Z,11Z,14Z,17Z)) + Water => DG(20:1(11Z)/20:4(8Z,11Z,14Z,17Z)/0:0) + Phosphate
PA(20:1(11Z)/20:5(5Z,8Z,11Z,14Z,17Z)) + Water => DG(20:1(11Z)/20:5(5Z,8Z,11Z,14Z,17Z)/0:0) + Phosphate
PA(20:1(11Z)/22:0) + Water => DG(20:1(11Z)/22:0/0:0) + Phosphate
PA(20:1(11Z)/22:1(13Z)) + Water => DG(20:1(11Z)/22:1(13Z)/0:0) + Phosphate
PA(20:1(11Z)/22:2(13Z,16Z)) + Water => DG(20:1(11Z)/22:2(13Z,16Z)/0:0) + Phosphate
PA(20:1(11Z)/22:4(7Z,10Z,13Z,16Z)) + Water => DG(20:1(11Z)/22:4(7Z,10Z,13Z,16Z)/0:0) + Phosphate
PA(20:1(11Z)/22:5(4Z,7Z,10Z,13Z,16Z)) + Water => DG(20:1(11Z)/22:5(4Z,7Z,10Z,13Z,16Z)/0:0) + Phosphate
PA(20:1(11Z)/22:5(7Z,10Z,13Z,16Z,19Z)) + Water => DG(20:1(11Z)/22:5(7Z,10Z,13Z,16Z,19Z)/0:0) + Phosphate
PA(20:1(11Z)/22:6(4Z,7Z,10Z,13Z,16Z,19Z)) + Water => DG(20:1(11Z)/22:6(4Z,7Z,10Z,13Z,16Z,19Z)/0:0) + Phosphate
PA(20:1(11Z)/24:0) + Water => DG(20:1(11Z)/24:0/0:0) + Phosphate
PA(20:1(11Z)/24:1(15Z)) + Water => DG(20:1(11Z)/24:1(15Z)/0:0) + Phosphate
PA(20:2(11Z,14Z)/20:2(11Z,14Z)) + Water => DG(20:2(11Z,14Z)/20:2(11Z,14Z)/0:0) + Phosphate
PA(20:2(11Z,14Z)/20:3(5Z,8Z,11Z)) + Water => DG(20:2(11Z,14Z)/20:3(5Z,8Z,11Z)/0:0) + Phosphate
PA(20:2(11Z,14Z)/20:3(8Z,11Z,14Z)) + Water => DG(20:2(11Z,14Z)/20:3(8Z,11Z,14Z)/0:0) + Phosphate
PA(20:2(11Z,14Z)/20:4(5Z,8Z,11Z,14Z)) + Water => DG(20:2(11Z,14Z)/20:4(5Z,8Z,11Z,14Z)/0:0) + Phosphate
PA(20:2(11Z,14Z)/20:4(8Z,11Z,14Z,17Z)) + Water => DG(20:2(11Z,14Z)/20:4(8Z,11Z,14Z,17Z)/0:0) + Phosphate
PA(20:2(11Z,14Z)/20:5(5Z,8Z,11Z,14Z,17Z)) + Water => DG(20:2(11Z,14Z)/20:5(5Z,8Z,11Z,14Z,17Z)/0:0) + Phosphate
PA(20:2(11Z,14Z)/22:0) + Water => DG(20:2(11Z,14Z)/22:0/0:0) + Phosphate
PA(20:2(11Z,14Z)/22:1(13Z)) + Water => DG(20:2(11Z,14Z)/22:1(13Z)/0:0) + Phosphate
PA(20:2(11Z,14Z)/22:2(13Z,16Z)) + Water => DG(20:2(11Z,14Z)/22:2(13Z,16Z)/0:0) + Phosphate
PA(20:2(11Z,14Z)/22:4(7Z,10Z,13Z,16Z)) + Water => DG(20:2(11Z,14Z)/22:4(7Z,10Z,13Z,16Z)/0:0) + Phosphate
PA(20:2(11Z,14Z)/22:5(4Z,7Z,10Z,13Z,16Z)) + Water => DG(20:2(11Z,14Z)/22:5(4Z,7Z,10Z,13Z,16Z)/0:0) + Phosphate
PA(20:2(11Z,14Z)/22:5(7Z,10Z,13Z,16Z,19Z)) + Water => DG(20:2(11Z,14Z)/22:5(7Z,10Z,13Z,16Z,19Z)/0:0) + Phosphate
PA(20:2(11Z,14Z)/22:6(4Z,7Z,10Z,13Z,16Z,19Z)) + Water => DG(20:2(11Z,14Z)/22:6(4Z,7Z,10Z,13Z,16Z,19Z)/0:0) + Phosphate
PA(20:2(11Z,14Z)/24:0) + Water => DG(20:2(11Z,14Z)/24:0/0:0) + Phosphate
PA(20:2(11Z,14Z)/24:1(15Z)) + Water => DG(20:2(11Z,14Z)/24:1(15Z)/0:0) + Phosphate
PA(20:3(5Z,8Z,11Z)/20:3(5Z,8Z,11Z)) + Water => DG(20:3(5Z,8Z,11Z)/20:3(5Z,8Z,11Z)/0:0) + Phosphate
PA(20:3(5Z,8Z,11Z)/20:3(8Z,11Z,14Z)) + Water => DG(20:3(5Z,8Z,11Z)/20:3(8Z,11Z,14Z)/0:0) + Phosphate
PA(20:3(5Z,8Z,11Z)/20:4(5Z,8Z,11Z,14Z)) + Water => DG(20:3(5Z,8Z,11Z)/20:4(5Z,8Z,11Z,14Z)/0:0) + Phosphate
PA(20:3(5Z,8Z,11Z)/20:4(8Z,11Z,14Z,17Z)) + Water => DG(20:3(5Z,8Z,11Z)/20:4(8Z,11Z,14Z,17Z)/0:0) + Phosphate
PA(20:3(5Z,8Z,11Z)/20:5(5Z,8Z,11Z,14Z,17Z)) + Water => DG(20:3(5Z,8Z,11Z)/20:5(5Z,8Z,11Z,14Z,17Z)/0:0) + Phosphate
PA(20:3(5Z,8Z,11Z)/22:0) + Water => DG(20:3(5Z,8Z,11Z)/22:0/0:0) + Phosphate
PA(20:3(5Z,8Z,11Z)/22:1(13Z)) + Water => DG(20:3(5Z,8Z,11Z)/22:1(13Z)/0:0) + Phosphate
PA(20:3(5Z,8Z,11Z)/22:2(13Z,16Z)) + Water => DG(20:3(5Z,8Z,11Z)/22:2(13Z,16Z)/0:0) + Phosphate
PA(20:3(5Z,8Z,11Z)/22:4(7Z,10Z,13Z,16Z)) + Water => DG(20:3(5Z,8Z,11Z)/22:4(7Z,10Z,13Z,16Z)/0:0) + Phosphate
PA(20:3(5Z,8Z,11Z)/22:5(4Z,7Z,10Z,13Z,16Z)) + Water => DG(20:3(5Z,8Z,11Z)/22:5(4Z,7Z,10Z,13Z,16Z)/0:0) + Phosphate
PA(20:3(5Z,8Z,11Z)/22:5(7Z,10Z,13Z,16Z,19Z)) + Water => DG(20:3(5Z,8Z,11Z)/22:5(7Z,10Z,13Z,16Z,19Z)/0:0) + Phosphate
PA(20:3(5Z,8Z,11Z)/22:6(4Z,7Z,10Z,13Z,16Z,19Z)) + Water => DG(20:3(5Z,8Z,11Z)/22:6(4Z,7Z,10Z,13Z,16Z,19Z)/0:0) + Phosphate
PA(20:3(5Z,8Z,11Z)/24:0) + Water => DG(20:3(5Z,8Z,11Z)/24:0/0:0) + Phosphate
PA(20:3(5Z,8Z,11Z)/24:1(15Z)) + Water => DG(20:3(5Z,8Z,11Z)/24:1(15Z)/0:0) + Phosphate
PA(20:3(8Z,11Z,14Z)/20:3(8Z,11Z,14Z)) + Water => DG(20:3(8Z,11Z,14Z)/20:3(8Z,11Z,14Z)/0:0) + Phosphate
PA(20:3(8Z,11Z,14Z)/20:4(5Z,8Z,11Z,14Z)) + Water => DG(20:3(8Z,11Z,14Z)/20:4(5Z,8Z,11Z,14Z)/0:0) + Phosphate
PA(20:3(8Z,11Z,14Z)/20:4(8Z,11Z,14Z,17Z)) + Water => DG(20:3(8Z,11Z,14Z)/20:4(8Z,11Z,14Z,17Z)/0:0) + Phosphate
PA(20:3(8Z,11Z,14Z)/20:5(5Z,8Z,11Z,14Z,17Z)) + Water => DG(20:3(8Z,11Z,14Z)/20:5(5Z,8Z,11Z,14Z,17Z)/0:0) + Phosphate
PA(20:3(8Z,11Z,14Z)/22:0) + Water => DG(20:3(8Z,11Z,14Z)/22:0/0:0) + Phosphate
PA(20:3(8Z,11Z,14Z)/22:1(13Z)) + Water => DG(20:3(8Z,11Z,14Z)/22:1(13Z)/0:0) + Phosphate
PA(20:3(8Z,11Z,14Z)/22:2(13Z,16Z)) + Water => DG(20:3(8Z,11Z,14Z)/22:2(13Z,16Z)/0:0) + Phosphate
PA(20:3(8Z,11Z,14Z)/22:4(7Z,10Z,13Z,16Z)) + Water => DG(20:3(8Z,11Z,14Z)/22:4(7Z,10Z,13Z,16Z)/0:0) + Phosphate
PA(20:3(8Z,11Z,14Z)/22:5(4Z,7Z,10Z,13Z,16Z)) + Water => DG(20:3(8Z,11Z,14Z)/22:5(4Z,7Z,10Z,13Z,16Z)/0:0) + Phosphate
PA(20:3(8Z,11Z,14Z)/22:5(7Z,10Z,13Z,16Z,19Z)) + Water => DG(20:3(8Z,11Z,14Z)/22:5(7Z,10Z,13Z,16Z,19Z)/0:0) + Phosphate
PA(20:3(8Z,11Z,14Z)/22:6(4Z,7Z,10Z,13Z,16Z,19Z)) + Water => DG(20:3(8Z,11Z,14Z)/22:6(4Z,7Z,10Z,13Z,16Z,19Z)/0:0) + Phosphate
PA(20:3(8Z,11Z,14Z)/24:0) + Water => DG(20:3(8Z,11Z,14Z)/24:0/0:0) + Phosphate
PA(20:3(8Z,11Z,14Z)/24:1(15Z)) + Water => DG(20:3(8Z,11Z,14Z)/24:1(15Z)/0:0) + Phosphate
PA(20:4(5Z,8Z,11Z,14Z)/20:4(5Z,8Z,11Z,14Z)) + Water => DG(20:4(5Z,8Z,11Z,14Z)/20:4(5Z,8Z,11Z,14Z)/0:0) + Phosphate
PA(20:4(5Z,8Z,11Z,14Z)/20:4(8Z,11Z,14Z,17Z)) + Water => DG(20:4(5Z,8Z,11Z,14Z)/20:4(8Z,11Z,14Z,17Z)/0:0) + Phosphate
PA(20:4(5Z,8Z,11Z,14Z)/20:5(5Z,8Z,11Z,14Z,17Z)) + Water => DG(20:4(5Z,8Z,11Z,14Z)/20:5(5Z,8Z,11Z,14Z,17Z)/0:0) + Phosphate
PA(20:4(5Z,8Z,11Z,14Z)/22:0) + Water => DG(20:4(5Z,8Z,11Z,14Z)/22:0/0:0) + Phosphate
PA(20:4(5Z,8Z,11Z,14Z)/22:1(13Z)) + Water => DG(20:4(5Z,8Z,11Z,14Z)/22:1(13Z)/0:0) + Phosphate
PA(20:4(5Z,8Z,11Z,14Z)/22:2(13Z,16Z)) + Water => DG(20:4(5Z,8Z,11Z,14Z)/22:2(13Z,16Z)/0:0) + Phosphate
PA(20:4(5Z,8Z,11Z,14Z)/22:4(7Z,10Z,13Z,16Z)) + Water => DG(20:4(5Z,8Z,11Z,14Z)/22:4(7Z,10Z,13Z,16Z)/0:0) + Phosphate
PA(20:4(5Z,8Z,11Z,14Z)/22:5(4Z,7Z,10Z,13Z,16Z)) + Water => DG(20:4(5Z,8Z,11Z,14Z)/22:5(4Z,7Z,10Z,13Z,16Z)/0:0) + Phosphate
PA(20:4(5Z,8Z,11Z,14Z)/22:5(7Z,10Z,13Z,16Z,19Z)) + Water => DG(20:4(5Z,8Z,11Z,14Z)/22:5(7Z,10Z,13Z,16Z,19Z)/0:0) + Phosphate
PA(20:4(5Z,8Z,11Z,14Z)/22:6(4Z,7Z,10Z,13Z,16Z,19Z)) + Water => DG(20:4(5Z,8Z,11Z,14Z)/22:6(4Z,7Z,10Z,13Z,16Z,19Z)/0:0) + Phosphate
PA(20:4(5Z,8Z,11Z,14Z)/24:0) + Water => DG(20:4(5Z,8Z,11Z,14Z)/24:0/0:0) + Phosphate
PA(20:4(5Z,8Z,11Z,14Z)/24:1(15Z)) + Water => DG(20:4(5Z,8Z,11Z,14Z)/24:1(15Z)/0:0) + Phosphate
PA(20:4(8Z,11Z,14Z,17Z)/20:4(8Z,11Z,14Z,17Z)) + Water => DG(20:4(8Z,11Z,14Z,17Z)/20:4(8Z,11Z,14Z,17Z)/0:0) + Phosphate
PA(20:4(8Z,11Z,14Z,17Z)/20:5(5Z,8Z,11Z,14Z,17Z)) + Water => DG(20:4(8Z,11Z,14Z,17Z)/20:5(5Z,8Z,11Z,14Z,17Z)/0:0) + Phosphate
PA(20:4(8Z,11Z,14Z,17Z)/22:0) + Water => DG(20:4(8Z,11Z,14Z,17Z)/22:0/0:0) + Phosphate
PA(20:4(8Z,11Z,14Z,17Z)/22:1(13Z)) + Water => DG(20:4(8Z,11Z,14Z,17Z)/22:1(13Z)/0:0) + Phosphate
PA(20:4(8Z,11Z,14Z,17Z)/22:2(13Z,16Z)) + Water => DG(20:4(8Z,11Z,14Z,17Z)/22:2(13Z,16Z)/0:0) + Phosphate
PA(20:4(8Z,11Z,14Z,17Z)/22:4(7Z,10Z,13Z,16Z)) + Water => DG(20:4(8Z,11Z,14Z,17Z)/22:4(7Z,10Z,13Z,16Z)/0:0) + Phosphate
PA(20:4(8Z,11Z,14Z,17Z)/22:5(4Z,7Z,10Z,13Z,16Z)) + Water => DG(20:4(8Z,11Z,14Z,17Z)/22:5(4Z,7Z,10Z,13Z,16Z)/0:0) + Phosphate
PA(20:4(8Z,11Z,14Z,17Z)/22:5(7Z,10Z,13Z,16Z,19Z)) + Water => DG(20:4(8Z,11Z,14Z,17Z)/22:5(7Z,10Z,13Z,16Z,19Z)/0:0) + Phosphate
PA(20:4(8Z,11Z,14Z,17Z)/22:6(4Z,7Z,10Z,13Z,16Z,19Z)) + Water => DG(20:4(8Z,11Z,14Z,17Z)/22:6(4Z,7Z,10Z,13Z,16Z,19Z)/0:0) + Phosphate
PA(20:4(8Z,11Z,14Z,17Z)/24:0) + Water => DG(20:4(8Z,11Z,14Z,17Z)/24:0/0:0) + Phosphate
PA(20:4(8Z,11Z,14Z,17Z)/24:1(15Z)) + Water => DG(20:4(8Z,11Z,14Z,17Z)/24:1(15Z)/0:0) + Phosphate
PA(20:5(5Z,8Z,11Z,14Z,17Z)/20:5(5Z,8Z,11Z,14Z,17Z)) + Water => DG(20:5(5Z,8Z,11Z,14Z,17Z)/20:5(5Z,8Z,11Z,14Z,17Z)/0:0) + Phosphate
PA(20:5(5Z,8Z,11Z,14Z,17Z)/22:0) + Water => DG(20:5(5Z,8Z,11Z,14Z,17Z)/22:0/0:0) + Phosphate
PA(20:5(5Z,8Z,11Z,14Z,17Z)/22:1(13Z)) + Water => DG(20:5(5Z,8Z,11Z,14Z,17Z)/22:1(13Z)/0:0) + Phosphate
PA(20:5(5Z,8Z,11Z,14Z,17Z)/22:2(13Z,16Z)) + Water => DG(20:5(5Z,8Z,11Z,14Z,17Z)/22:2(13Z,16Z)/0:0) + Phosphate
PA(20:5(5Z,8Z,11Z,14Z,17Z)/22:4(7Z,10Z,13Z,16Z)) + Water => DG(20:5(5Z,8Z,11Z,14Z,17Z)/22:4(7Z,10Z,13Z,16Z)/0:0) + Phosphate
PA(20:5(5Z,8Z,11Z,14Z,17Z)/22:5(4Z,7Z,10Z,13Z,16Z)) + Water => DG(20:5(5Z,8Z,11Z,14Z,17Z)/22:5(4Z,7Z,10Z,13Z,16Z)/0:0) + Phosphate
PA(20:5(5Z,8Z,11Z,14Z,17Z)/22:5(7Z,10Z,13Z,16Z,19Z)) + Water => DG(20:5(5Z,8Z,11Z,14Z,17Z)/22:5(7Z,10Z,13Z,16Z,19Z)/0:0) + Phosphate
PA(20:5(5Z,8Z,11Z,14Z,17Z)/22:6(4Z,7Z,10Z,13Z,16Z,19Z)) + Water => DG(20:5(5Z,8Z,11Z,14Z,17Z)/22:6(4Z,7Z,10Z,13Z,16Z,19Z)/0:0) + Phosphate
PA(20:5(5Z,8Z,11Z,14Z,17Z)/24:0) + Water => DG(20:5(5Z,8Z,11Z,14Z,17Z)/24:0/0:0) + Phosphate
PA(20:5(5Z,8Z,11Z,14Z,17Z)/24:1(15Z)) + Water => DG(20:5(5Z,8Z,11Z,14Z,17Z)/24:1(15Z)/0:0) + Phosphate
PA(22:0/22:0) + Water => DG(22:0/22:0/0:0) + Phosphate
PA(22:0/22:1(13Z)) + Water => DG(22:0/22:1(13Z)/0:0) + Phosphate
PA(22:0/22:2(13Z,16Z)) + Water => DG(22:0/22:2(13Z,16Z)/0:0) + Phosphate
PA(22:0/22:4(7Z,10Z,13Z,16Z)) + Water => DG(22:0/22:4(7Z,10Z,13Z,16Z)/0:0) + Phosphate
PA(22:0/22:5(4Z,7Z,10Z,13Z,16Z)) + Water => DG(22:0/22:5(4Z,7Z,10Z,13Z,16Z)/0:0) + Phosphate
PA(22:0/22:5(7Z,10Z,13Z,16Z,19Z)) + Water => DG(22:0/22:5(7Z,10Z,13Z,16Z,19Z)/0:0) + Phosphate
PA(22:0/22:6(4Z,7Z,10Z,13Z,16Z,19Z)) + Water => DG(22:0/22:6(4Z,7Z,10Z,13Z,16Z,19Z)/0:0) + Phosphate
PA(22:0/24:0) + Water => DG(22:0/24:0/0:0) + Phosphate
PA(22:0/24:1(15Z)) + Water => DG(22:0/24:1(15Z)/0:0) + Phosphate
PA(22:1(13Z)/22:1(13Z)) + Water => DG(22:1(13Z)/22:1(13Z)/0:0) + Phosphate
PA(22:1(13Z)/22:2(13Z,16Z)) + Water => DG(22:1(13Z)/22:2(13Z,16Z)/0:0) + Phosphate
PA(22:1(13Z)/22:4(7Z,10Z,13Z,16Z)) + Water => DG(22:1(13Z)/22:4(7Z,10Z,13Z,16Z)/0:0) + Phosphate
PA(22:1(13Z)/22:5(4Z,7Z,10Z,13Z,16Z)) + Water => DG(22:1(13Z)/22:5(4Z,7Z,10Z,13Z,16Z)/0:0) + Phosphate
PA(22:1(13Z)/22:5(7Z,10Z,13Z,16Z,19Z)) + Water => DG(22:1(13Z)/22:5(7Z,10Z,13Z,16Z,19Z)/0:0) + Phosphate
PA(22:1(13Z)/22:6(4Z,7Z,10Z,13Z,16Z,19Z)) + Water => DG(22:1(13Z)/22:6(4Z,7Z,10Z,13Z,16Z,19Z)/0:0) + Phosphate
PA(22:1(13Z)/24:0) + Water => DG(22:1(13Z)/24:0/0:0) + Phosphate
PA(22:1(13Z)/24:1(15Z)) + Water => DG(22:1(13Z)/24:1(15Z)/0:0) + Phosphate
PA(22:2(13Z,16Z)/22:2(13Z,16Z)) + Water => DG(22:2(13Z,16Z)/22:2(13Z,16Z)/0:0) + Phosphate
PA(22:2(13Z,16Z)/22:4(7Z,10Z,13Z,16Z)) + Water => DG(22:2(13Z,16Z)/22:4(7Z,10Z,13Z,16Z)/0:0) + Phosphate
PA(22:2(13Z,16Z)/22:5(4Z,7Z,10Z,13Z,16Z)) + Water => DG(22:2(13Z,16Z)/22:5(4Z,7Z,10Z,13Z,16Z)/0:0) + Phosphate
PA(22:2(13Z,16Z)/22:5(7Z,10Z,13Z,16Z,19Z)) + Water => DG(22:2(13Z,16Z)/22:5(7Z,10Z,13Z,16Z,19Z)/0:0) + Phosphate
PA(22:2(13Z,16Z)/22:6(4Z,7Z,10Z,13Z,16Z,19Z)) + Water => DG(22:2(13Z,16Z)/22:6(4Z,7Z,10Z,13Z,16Z,19Z)/0:0) + Phosphate
PA(22:2(13Z,16Z)/24:0) + Water => DG(22:2(13Z,16Z)/24:0/0:0) + Phosphate
PA(22:2(13Z,16Z)/24:1(15Z)) + Water => DG(22:2(13Z,16Z)/24:1(15Z)/0:0) + Phosphate
PA(22:4(7Z,10Z,13Z,16Z)/22:4(7Z,10Z,13Z,16Z)) + Water => DG(22:4(7Z,10Z,13Z,16Z)/22:4(7Z,10Z,13Z,16Z)/0:0) + Phosphate
PA(22:4(7Z,10Z,13Z,16Z)/22:5(4Z,7Z,10Z,13Z,16Z)) + Water => DG(22:4(7Z,10Z,13Z,16Z)/22:5(4Z,7Z,10Z,13Z,16Z)/0:0) + Phosphate
PA(22:4(7Z,10Z,13Z,16Z)/22:5(7Z,10Z,13Z,16Z,19Z)) + Water => DG(22:4(7Z,10Z,13Z,16Z)/22:5(7Z,10Z,13Z,16Z,19Z)/0:0) + Phosphate
PA(22:4(7Z,10Z,13Z,16Z)/22:6(4Z,7Z,10Z,13Z,16Z,19Z)) + Water => DG(22:4(7Z,10Z,13Z,16Z)/22:6(4Z,7Z,10Z,13Z,16Z,19Z)/0:0) + Phosphate
PA(22:4(7Z,10Z,13Z,16Z)/24:0) + Water => DG(22:4(7Z,10Z,13Z,16Z)/24:0/0:0) + Phosphate

Enzyme or complex: Phosphatidate phosphatase (Lipin 2, Lpin2, UniProt A0A0G2JY62) (part 2 of 3)